L-lysine fermentation to acetate and butanoate in an organism or community that the file does not name
Subsystem of filtered-Reactions.tbl (DriesClose/Validation-PaRMMoSaHN), a genome-scale metabolic model of an organism or community that the file does not name. It holds 4 reactions and 5 genes.

1. acetyl-CoA:phosphate acetyltransferase, EC 2.3.1.8
   Phosphate + Acetyl-CoA <=> CoA + Acetylphosphate  (cytosol)
   Genes: MAHDIM_09350

2. ATP:acetate phosphotransferase, EC 2.7.2.1
   ATP + Acetate <=> ADP + Acetylphosphate  (cytosol)
   Genes: MAHDIM_11590 or MAHDIM_11595

3. Acetyl-CoA:acetyl-CoA C-acetyltransferase, EC 2.3.1.16, 2.3.1.9
   2 Acetyl-CoA <=> CoA + Acetoacetyl-CoA  (cytosol)
   Genes: MAHDIM_08525 or MAHDIM_10125

4. butanoyl-CoA:acetyl-CoA C-butanoyltransferase, EC 2.3.1.9, 2.3.1.16
   Acetyl-CoA + Butyryl-CoA <=> CoA + 3-Oxohexanoyl-CoA  (cytosol)
   Genes: MAHDIM_08525 or MAHDIM_10125